AGORA2 Streptococcus mutans KK21: Methionine and cysteine metabolism
Organism: Streptococcus mutans KK21
25 reactions and 28 genes.

- Acetyl-CoA + L-homoserine ⇌ O-Acetyl-L-homoserine + CoA in the cytosol. homoserine O-trans-acetylase (EC 2.3.1.31), encoded by D817_RS06680. MetaNetX MNXR3046.
- O-Acetyl-L-homoserine + Hydrogen sulfide → Acetate + H+ + L-homocysteine in the cytosol. O-acetylhomoserine (thiol)-lyase (EC 2.5.1.49), encoded by D817_RS04430 or WP_002262176.1. MetaNetX MNXR30666.
- O-Acetyl-L-homoserine + Reduced thioredoxin + thiosulfate(2-) ⇌ Acetate + H+ + L-homocysteine + Sulfite + Oxidized thioredoxin in the cytosol. O-Acetyl-L-homoserine acetate-lyase (EC 2.5.1.49), encoded by D817_RS04430 or WP_002262176.1. MetaNetX MNXR93985.
- O-Acetyl-L-serine + Reduced thioredoxin + thiosulfate(2-) ⇌ Acetate + L-cysteine + H+ + Sulfite + Oxidized thioredoxin in the cytosol. cysteine synthase (Thiosulfate) (EC 2.5.1.47), encoded by D817_RS07435. MetaNetX MNXR82091.
- L-cysteine + H2O → Hydrogen sulfide + Ammonium + Pyruvate in the cytosol. Cysteine Desulfhydrase (EC 4.4.1.1), encoded by WP_032497620.1 or D817_RS03130. MetaNetX MNXR82085.
- O-Acetyl-L-serine + Hydrogen sulfide → Acetate + L-cysteine + H+ in the cytosol. cysteine synthase (EC 2.5.1.47), encoded by D817_RS07435. MetaNetX MNXR30965.
- O-Acetyl-L-homoserine + L-cysteine → Acetate + L-cystathionine + H+ in the cytosol. O-Acetyl-L-homoserine succinate-lyase (adding cysteine) (EC 2.5.1.48), encoded by WP_002262596.1 or D817_RS02230. MetaNetX MNXR79604.
- L-cystathionine + H2O → L-homocysteine + Ammonium + Pyruvate in the cytosol. cystathionine b-lyase (EC 4.4.1.8), encoded by D817_RS03130 or WP_032497620.1. MetaNetX MNXR93712.
- S-Adenosyl-L-homocysteine + H2O ⇌ Adenosine + L-homocysteine in the cytosol. Adenosylhomocysteinase (EC 3.3.1.1), encoded by I6L88_RS00675 or WP_002262521.1. MetaNetX MNXR578.
- S-Adenosyl-L-methionine + L-homocysteine → S-Adenosyl-L-homocysteine + H+ + L-methionine in the cytosol. homocysteine S-methyltransferase (EC 2.1.1.10), encoded by WP_002262819.1 or D817_RS05420. MetaNetX MNXR2929.
- 5 Methyltetrahydropteroyltri L glutamate + S-Adenosyl-L-homocysteine + H+ ⇌ S-Adenosyl-L-methionine + Tetrahydropteroyltri L glutamate in the cytosol. Methyltransferase (EC 2.1.1.-), encoded by WP_002263061.1 or WP_002262021.1 or D817_RS05770 or D817_RS03080. MetaNetX MNXR29256.
- 3 S-Adenosyl-L-methionine ⇌ 3 5-Methylthioadenosine + 4 H+ + Nicotianamine in the cytosol. S-adenosyl-L-methionine:S-adenosyl-L-methionine 3-amino-3-carboxypropyltransferase, encoded by D817_RS07435.
- S-Adenosyl-L-homocysteine + H2O ⇌ Adenine + S-Ribosyl-L-homocysteine in the cytosol. S-adenosylhomocysteine nucleosidase reversible (EC 3.2.2.9), encoded by D817_RS02430 and D817_RS02430. MetaNetX MNXR579.
- S-Ribosyl-L-homocysteine → 4,5-dihydroxy-2,3-pentanedione + L-homocysteine in the cytosol. S-ribosylhomocysteine cleavage enzyme (EC 4.4.1.21), encoded by WP_002263047.1 or D817_RS07530. MetaNetX MNXR4623.
- L-homocysteine + S-Methyl-L-methionine → H+ + 2 L-methionine in the cytosol. Homocysteine Methyltransferase (EC 2.1.1.10), encoded by WP_002262819.1 or D817_RS05420. MetaNetX MNXR2930.
- ATP + H2O + L-methionine → S-Adenosyl-L-methionine + phosphate + Diphosphate in the cytosol. Methionine Adenosyltransferase (EC 2.5.1.6), encoded by D817_RS02700. Rhea 21083; KEGG R00177; MetaNetX MNXR101407.
- L-Methionine Sulfoxide + Reduced thioredoxin ⇌ H2O + L-methionine + Oxidized thioredoxin in the cytosol. L-methionine-S-oxide reductase, reversible (EC 1.8.4.13, 1.8.4.14), encoded by D817_RS02475. MetaNetX MNXR83306.
- 5 Methyltetrahydropteroyltri L glutamate + L-homocysteine → L-methionine + Tetrahydropteroyltri L glutamate in the cytosol. 5 methyltetrahydropteroyltriglutamate homocysteine S methyltransferase (EC 2.1.1.14), encoded by D817_RS03080 or D817_RS05770 or WP_002262021.1 or WP_002263061.1. MetaNetX MNXR7613.
- 3-Sulfolactate ⇌ H+ + Pyruvate + Sulfite in the cytosol. 3-sulfolactate bisulfite-lyase, encoded by D817_RS02565 or WP_002262786.1.
- L-cysteine + O-Succinyl-L-homoserine ⇌ L-cystathionine + H+ + Succinate in the cytosol. O-succinylhomoserine lyase reversible (EC 4.2.99.9), encoded by D817_RS02230 or WP_002262596.1. MetaNetX MNXR15065.
- Hydrogen sulfide + O-Succinyl-L-homoserine → H+ + L-homocysteine + Succinate in the cytosol. O-succinylhomoserine lyase (H2S), irreversible (EC 4.2.99.9), encoded by D817_RS04430. MetaNetX MNXR32404.
- L-homoserine + Succinyl-CoA → CoA + O-Succinyl-L-homoserine in the cytosol. homoserine O-succinyltransferase (EC 2.3.1.46), encoded by D817_RS03175 or WP_002263079.1. MetaNetX MNXR3051.
- H2O + O-Succinyl-L-homoserine → 2-Oxobutanoate + H+ + Ammonium + Succinate in the cytosol. O-succinylhomoserine lyase (elimination), encoded by D817_RS02230 or WP_002262596.1.
- 3-Mercaptolactate + NAD+ ⇌ H+ + 3-mercaptopyruvate + NADH in the cytosol. 3-Mercaptolactate:NAD+ Oxidoreductase (EC 1.1.1.27), encoded by D817_RS04695 or I6L88_RS03870. MetaNetX MNXR69411.
- Acetyl-CoA + L-serine → O-Acetyl-L-serine + CoA in the cytosol. Serine acetyltransferase (EC 2.3.1.30), encoded by D817_RS08995. MetaNetX MNXR4808.

Genes: WP_002263061.1, WP_002262021.1, D817_RS05770, D817_RS03080, I6L88_RS00675, WP_002262521.1, D817_RS02430, D817_RS04430, WP_002262176.1, D817_RS07435, WP_032497620.1, D817_RS03130, WP_002262819.1, D817_RS05420, D817_RS06680, D817_RS03175, WP_002263079.1, D817_RS04695, I6L88_RS03870, D817_RS02700, WP_002262596.1, D817_RS02230, D817_RS02475, WP_002263047.1, D817_RS07530, D817_RS08995, D817_RS02565, WP_002262786.1